16bestgem Phytophthora infestans: L-tyrosine biosynthesis III
Organism: Phytophthora infestans
3 reactions and 6 genes.

reaction | equation | compartment | EC | gene rule | PMID
Chorismate pyruvatemutase | chorismate ⇌ prephenate | cytosol | - | PITG_01245T0 | -
L-Aspartate:2-oxoglutarate aminotransferase | L-arogenate + oxaloacetate ⇌ prephenate + L-aspartate | cytosol | - | (PITG_01188T0 and PITG_01195T0) or (PITG_10610T0) or (PITG_01193T0) or (PITG_09778T0) | -
L-arogenate:2-oxoglutarate aminotransferase | L-arogenate + 2-oxoglutarate ⇌ prephenate + L-glutamate | cytosol | - | (PITG_01188T0 and PITG_01195T0) or (PITG_10610T0) or (PITG_01193T0) or (PITG_09778T0) | -